One subsystem of Path2Models BMID000000142706, a genome-scale metabolic model of Lactococcus lactis subsp. lactis (strain CV56): 2 reactions and 2 genes.
The model assigns no subsystems; reactions are grouped by the KEGG pathway of their KEGG reaction, so a group may be only a fragment of its pathway. Arrows are two-way because the pipeline did not curate directions.

reaction | equation | compartment | EC | gene rule | PMID
acetaldehyde:NAD+ oxidoreductase (CoA-acetylating) | H(+) + NADH(2-) + acetyl-CoA(4-) <-> CoA + acetaldehyde + NAD(+) | intracellular | 1.2.1.10 | CVCAS_2184 | -
2-Hydroxy-5-methyl-cis,cis-muconate 2-Oxo-5-methyl-cis-muconate isomerase | 2-Hydroxy-5-methyl-cis,cis-muconate <-> 5-methyl-2-oxo-3-hexene-1,6-dioate | intracellular | 5.3.2.- | CVCAS_0484 | -

Genes: CVCAS_2184, CVCAS_0484

Subsystem: Xylene degradation